Pathway: Methane metabolism - Escherichia coli O18:K1 PMV-1 (ExPEC)
KEGG pathway ecoi00680
Organism: Escherichia coli O18:K1 PMV-1 (ExPEC) (Prokaryotes > Bacteria > Enterobacteria > Escherichia)
Genes are placed on KEGG's reference pathway by orthology. The organism may not use every step.
Class: Metabolism > Energy metabolism

Methane is metabolized principally by methanotrophs and methanogens in the global carbon cycle. Methanotrophs consume methane as the only source of carbon, while methanogens produce methane as a metabolic byproduct. Methylotrophs, which are microorganisms that can obtain energy for growth by oxidizing one-carbon compounds, such as methanol and methane, are situated between methanotrophs and methanogens. Methanogens can obtain energy for growth by converting a limited number of substrates to methane under anaerobic conditions. Three types of methanogenic pathways are known: CO2 to methane, methanol to methane, and acetate to methane. Methanogens use 2-mercaptoethanesulfonate (CoM; coenzyme M) as the terminal methyl carrier in methanogenesis and have four enzymes for CoM biosynthesis. Coenzyme B-Coenzyme M heterodisulfide reductase (Hdr), requiring for the final reaction steps of methanogenic pathway, is divided into two types: cytoplasmic HdrABC in most methanogens and membrane-bound HdrED in Methanosarcina species. In methanotrophs and methyltrophs methane is oxidized to form formaldehyde, which is at the diverging point for further oxidation to CO2 for energy source and assimilation for biosynthesis. There are three pathways that convert formaldehyde to C2 or C3 compounds: serine pathway, ribulose monophosphate pathway, and xylulose monophosphate pathway. The first two pathways are found in prokaryotes and the third is found in yeast. As a special case of methylotrophs, various amines can be used as carbon sources in trimethylamine metabolism.

[Serine biosynthesis, glycerate-3P => serine (module M00020, complete in this genome)]
1. 3-Phospho-D-glycerate => 3-Phosphonooxypyruvate. 3-Phospho-D-glycerate + NAD+ <=> 3-Phosphonooxypyruvate + NADH + H+ (R01513, EC 1.1.1.95). Catalysed by D-3-phosphoglycerate dehydrogenase / 2-oxoglutarate reductase: serA_1 (ECOPMV1_03098), serA_2 (ECOPMV1_03185).
2. 3-Phosphonooxypyruvate => O-Phospho-L-serine. O-Phospho-L-serine + 2-Oxoglutarate <=> 3-Phosphonooxypyruvate + L-Glutamate (R04173, EC 2.6.1.52). Catalysed by phosphoserine aminotransferase: serC (ECOPMV1_00944).
3. O-Phospho-L-serine => L-Serine. O-Phospho-L-serine + H2O <=> L-Serine + Orthophosphate (R00582, EC 3.1.3.3). Catalysed by phosphoserine phosphatase: serB (ECOPMV1_04848).

[Formaldehyde assimilation, ribulose monophosphate pathway (module M00345, partly present)]
1. D-Ribulose 5-phosphate + Formaldehyde => D-arabino-Hex-3-ulose 6-phosphate. Reaction R05338. No gene is listed for this step.
2. D-arabino-Hex-3-ulose 6-phosphate <=> D-Fructose 6-phosphate (R05339, EC 5.3.1.27). Catalysed by 6-phospho-3-hexuloisomerase: hxlB (ECOPMV1_04171).
3. D-Fructose 6-phosphate => D-Fructose 1,6-bisphosphate. ATP + D-Fructose 6-phosphate <=> ADP + D-Fructose 1,6-bisphosphate (R00756, EC 2.7.1.11). Catalysed by 6-phosphofructokinase 1: pfkA (ECOPMV1_04315); 6-phosphofructokinase 2: pfkB (ECOPMV1_01822).
4. D-Fructose 1,6-bisphosphate <=> D-Glyceraldehyde 3-phosphate. D-Fructose 1,6-bisphosphate <=> Glycerone phosphate + D-Glyceraldehyde 3-phosphate (R01068, EC 4.1.2.13). Catalysed by fructose-bisphosphate aldolase, class II: fbaA_2 (ECOPMV1_03194), fbaA_3 (ECOPMV1_03992), kbaY_4 (ECOPMV1_03993); fructose-bisphosphate aldolase, class I: fbaB (ECOPMV1_02255).

[Further reactions]
Glycine => L-Serine. 5,10-Methylenetetrahydrofolate + Glycine + H2O <=> Tetrahydrofolate + L-Serine (R00945, EC 2.1.2.1). Catalysed by glycine hydroxymethyltransferase: glyA (ECOPMV1_02731).
2-Phospho-D-glycerate <=> Phosphoenolpyruvate. 2-Phospho-D-glycerate <=> Phosphoenolpyruvate + H2O (R00658, EC 4.2.1.11). Catalysed by enolase 1/2/3: eno (ECOPMV1_03035).
Phosphoenolpyruvate => Oxaloacetate. Orthophosphate + Oxaloacetate <=> H2O + Phosphoenolpyruvate + CO2 (R00345, EC 4.1.1.31). Catalysed by phosphoenolpyruvate carboxylase: ppc (ECOPMV1_04359).
Oxaloacetate => (S)-Malate. (S)-Malate + NAD+ <=> Oxaloacetate + NADH + H+ (R00342, EC 1.1.1.37). Catalysed by malate dehydrogenase: mdh (ECOPMV1_03540).
Acetate <=> Acetyl phosphate. ATP + Acetate <=> ADP + Acetyl phosphate (R00315, EC 2.7.2.1). Catalysed by acetate kinase: ackA (ECOPMV1_02455).
Acetyl phosphate <=> Acetyl-CoA. Acetyl-CoA + Orthophosphate <=> CoA + Acetyl phosphate (R00230, EC 2.3.1.8). Catalysed by phosphate acetyltransferase: pta (ECOPMV1_02456).
Acetate <=> Acetyl-CoA. ATP + Acetate + CoA <=> AMP + Diphosphate + Acetyl-CoA (R00235, EC 6.2.1.1). Catalysed by acetyl-CoA synthetase: acs (ECOPMV1_04522).
(2R)-3-Sulfolactate => 3-Sulfopyruvate. (2R)-3-Sulfolactate + NAD+ <=> 3-Sulfopyruvate + NADH + H+ (R07136, EC 1.1.1.37). Catalysed by malate dehydrogenase: mdh.
D-Fructose 1,6-bisphosphate => D-Fructose 6-phosphate. D-Fructose 1,6-bisphosphate + H2O <=> D-Fructose 6-phosphate + Orthophosphate (R00762, EC 3.1.3.11). Catalysed by fructose-1,6-bisphosphatase II: glpX (ECOPMV1_04324); fructose-1,6-bisphosphatase I: fbp (ECOPMV1_04700).
L-Serine => 5,10-Methylenetetrahydromethanopterin. L-Serine + 5,6,7,8-Tetrahydromethanopterin <=> 5,10-Methylenetetrahydromethanopterin + Glycine + H2O (R09099, EC 2.1.2.1). Catalysed by glycine hydroxymethyltransferase: glyA.
2-Phospho-D-glycerate <=> 3-Phospho-D-glycerate (R01518, EC 5.4.2.11, 5.4.2.12). Catalysed by 2,3-bisphosphoglycerate-dependent phosphoglycerate mutase: gpmA (ECOPMV1_00758); 2,3-bisphosphoglycerate-independent phosphoglycerate mutase: gpmI (ECOPMV1_03948); 2,3-bisphosphoglycerate-dependent phosphoglycerate mutase: cobC_2 (ECOPMV1_04857).
Formate => CO2. Formate + NAD+ <=> H+ + CO2 + NADH (R00519, EC 1.17.1.9). Catalysed by formate dehydrogenase iron-sulfur subunit: fdoH (ECOPMV1_04255); formate dehydrogenase subunit gamma: fdoI (ECOPMV1_04254).
CO2 => Formate. CO2 + Hydrogen <=> Formate (R12754, EC 1.17.98.5). Catalysed by formate dehydrogenase (hydrogenase) / hydrogen-dependent carbon dioxide reductase: fdhF_2 (ECOPMV1_04537).
Pyruvate => Phosphoenolpyruvate. ATP + Pyruvate + H2O <=> AMP + Phosphoenolpyruvate + Orthophosphate (R00199, EC 2.7.9.2). Catalysed by pyruvate, water dikinase: ppsA (ECOPMV1_01801).
S-(Hydroxymethyl)glutathione => S-Formylglutathione. S-(Hydroxymethyl)glutathione + NAD+ <=> S-Formylglutathione + NADH + H+ (R06983, EC 1.1.1.284). Catalysed by S-(hydroxymethyl)glutathione dehydrogenase / alcohol dehydrogenase: frmA (ECOPMV1_00350).
S-Formylglutathione => Formate. S-Formylglutathione + H2O <=> Formate + Glutathione (R00527, EC 3.1.2.12). Catalysed by S-formylglutathione hydrolase: frmB (ECOPMV1_00349), yeiG (ECOPMV1_02315).
Trimethylamine N-oxide => Trimethylamine. Trimethylamine + 2 Ferricytochrome c + H2O <=> Trimethylamine N-oxide + 2 Ferrocytochrome c + 2 H+ (R02560, EC 1.7.2.3). Catalysed by trimethylamine-N-oxide reductase (cytochrome c): torA (ECOPMV1_01019); trimethylamine-N-oxide reductase (cytochrome c): torZ_1 (ECOPMV1_01965).

[Other genes on the map]
torC (ECOPMV1_01018): Cytochrome c-type protein TorC [K03532]
torD (ECOPMV1_01020): Chaperone protein TorD [K03533]
torY (ECOPMV1_01966): Cytochrome c-type protein TorY [K07821]

[Compounds on the reference map, across all species]
CO2; Pyruvate; Acetyl-CoA; Acetate; Oxaloacetate; Glycine; Glyoxylate; Formate; L-Serine; Formaldehyde; Phosphoenolpyruvate; L-Tyrosine; D-Fructose 6-phosphate; Tetrahydrofolate; Glycerone phosphate; D-Glyceraldehyde 3-phosphate; Methanol; 5,10-Methylenetetrahydrofolate; (S)-Malate; Hydroxypyruvate; Glycerone; 3-Phospho-D-glycerate; D-Ribulose 5-phosphate; Methylamine; Acetyl phosphate; D-Xylulose 5-phosphate; CO; D-Glycerate; 2-Oxoadipate; D-Fructose 1,6-bisphosphate; Tyramine; Dimethylamine; Trimethylamine; Sulfoacetaldehyde; 2-Phospho-D-glycerate; Methanofuran; Coenzyme F420; Formylmethanofuran; O-Phospho-L-serine; S-Formylglutathione; N-Methyl-L-glutamate; Reduced coenzyme F420; Trimethylamine N-oxide; 5,6,7,8-Tetrahydromethanopterin; 5-Formyl-5,6,7,8-tetrahydromethanopterin; Methane; 3-Phosphonooxypyruvate; Coenzyme M; 2-(Methylthio)ethanesulfonate; 5,10-Methenyltetrahydromethanopterin; L-Malyl-CoA; 5,10-Methylenetetrahydromethanopterin; 5-Methyl-5,6,7,8-tetrahydromethanopterin; Coenzyme B; 5-Amino-6-(1-D-ribitylamino)uracil; Coenzyme M 7-mercaptoheptanoylthreonine-phosphate heterodisulfide; 3-Sulfopyruvate; D-arabino-Hex-3-ulose 6-phosphate; (2R)-O-Phospho-3-sulfolactate; (2R)-3-Sulfolactate; S-(Hydroxymethyl)glutathione; (R)-(Homo)2-citrate; 2-Oxopimelate; 2-Oxosuberate; 7-Oxoheptanoic acid; 7-Mercaptoheptanoic acid; 7-Mercaptoheptanoylthreonine; (-)-threo-Iso(homo)2-citrate; (R)-(Homo)3-citrate; (-)-threo-Iso(homo)3-citrate; 5-Methyl-H4SPT; Tetrahydrosarcinapterin; Coenzyme F420-3; Coenzyme F420-1; Coenzyme F420-0; 7,8-Didemethyl-8-hydroxy-5-deazariboflavin; (2S)-Lactyl-2-diphospho-5'-guanosine; (2S)-2-Phospholactate; cis-(Homo)2-aconitate; cis-(Homo)3-aconitate; gamma-Glutamyltyramine; (5-Formylfuran-3-yl)methyl phosphate; [5-(Aminomethyl)furan-3-yl]methyl phosphate; [5-(Aminomethyl)furan-3-yl]methyl diphosphate; (4-{4-[2-(gamma-L-Glutamylamino)ethyl]phenoxymethyl}furan-2-yl)methanamine; 5-Amino-5-(4-hydroxybenzyl)-6-(D-ribitylimino)-5,6-dihydrouracil; Dehydro coenzyme F420-0; Enolpyruvoyl-2-diphospho-5'-guanosine

[Modules complete in this genome]
Serine biosynthesis, glycerate-3P => serine (M00020)

[Related pathways]
Glycolysis / Gluconeogenesis; Pentose phosphate pathway; Glycine, serine and threonine metabolism; Lysine biosynthesis; Glyoxylate and dicarboxylate metabolism; Other carbon fixation pathways; Riboflavin metabolism; Folate biosynthesis; Nitrogen metabolism; Sulfur metabolism
